CAG-269_sp904384245 (ParkinsonLab/Chicken_microbiome): 2,4,6-trichlorophenol degradation
Organism: an organism or community that the file does not name
3 reactions and 1 gene.

1. 3-oxoadipate:NAD+ oxidoreductase (rxn02141_c0), EC 1.3.1.32
   H+ + NADH + Maleylacetate → NAD + 3-Oxoadipate  (cytosol)
   Genes: k141_343_1_1158
   KEGG R02988; MetaNetX MNXR107871

2. 3-oxoadipate:NADP+ oxidoreductase (rxn02142_c0), EC 1.3.1.32
   H+ + NADPH + Maleylacetate → NADP + 3-Oxoadipate  (cytosol)
   Genes: k141_343_1_1158
   KEGG R02989; MetaNetX MNXR107872

3. maleylacetate reductase (rxn16086_c0), EC 1.3.1.32
   H+ + NADH + 5-Methylmaleylacetate → NAD + 2-Methyl-3-oxoadipate  (cytosol)
   Genes: k141_343_1_1158